One subsystem of SRR9205933.asm1 (Gibbons-Lab/2021_microbiome_course_data), a genome-scale metabolic model of an organism or community that the file does not name: 3 reactions and 2 genes.
The model file names no subsystems; reactions are grouped by the subsystem or pathway that their identifiers have in BiGG, VMH, KEGG or MetaCyc, so a group may be only a fragment of its pathway.

1. Myo Inositol 1 phosphate synthase, EC 5.5.1.4
   D-Glucose 6-phosphate => 1D-myo-Inositol 1-phosphate  (cytosol)
   Genes: k141_26_11

2. 1D-myo-inositol-3-phosphate lyase (isomerizing), EC 5.5.1.4
   D-Glucose 6-phosphate <=> 1D-myo-Inositol 3-phosphate  (cytosol)
   Genes: k141_26_11

3. 1D-myo-Inositol 3-phosphate phosphohydrolase, EC 3.1.3.25
   H2O + 1D-myo-Inositol 3-phosphate => Myo-Inositol + Phosphate  (cytosol)
   Genes: k141_48_109

Genes: k141_26_11, k141_48_109

Subsystem: Inositol phosphate metabolism